Biotin metabolism in Helicobacter pylori PeCan18
Subsystem of 1163742.3 (emmamglass/PATHGENN), a genome-scale metabolic model of Helicobacter pylori PeCan18. It holds 6 reactions and 5 genes.
The model file names no subsystems; reactions are grouped by the subsystem or pathway that their identifiers have in BiGG, VMH, KEGG or MetaCyc, so a group may be only a fragment of its pathway.
Gene identifiers with a prefix, such as hca:HPPC18_06260, appear to be sequence matches in KEGG and can belong to other species.

reaction | equation | compartment | EC | gene rule | PMID
S-Adenosyl-L-Methionine:Malonyl-Coa O-Methyltransferase | Malonyl-CoA + S-Adenosyl-L-methionine <=> Malonyl-CoA methyl ester + S-Adenosyl-homocysteine | cytosol | 2.1.1.197 | hca:HPPC18_06260 | -
Biotin:CoA ligase (AMP-forming) | BIOT + ATP => Biotinyl-5-AMP + PPi | cytosol | 6.2.1.11, 6.3.4.10, 6.3.4.11 | hca:HPPC18_05665 | -
Biotinyl-5'-AMP:apo-[carboxylase] ligase (AMP-forming) | Apo-[carboxylase] + Biotinyl-5-AMP <=> Holo-[carboxylase] + AMP + 2 H+ | cytosol | 6.3.4.10, 6.3.4.11, 6.3.4.15 | hca:HPPC18_05665 | -
6-Carboxyhexanoyl-Coa:L-Alanine C-Carboxyhexanoyltransferase (Decarboxylating) | Pimeloyl-CoA + L-Alanine + H+ <=> 8-Amino-7-oxononanoate + CoA + CO2 | cytosol | 2.3.1.47 | hca:HPPC18_02880 | -
7,8-diaminonanoate transaminase | 8-Amino-7-oxononanoate + S-Adenosyl-L-methionine <=> 7-8-Diaminononanoate + S-Adenosyl-4-methylthio-2-oxobutanoate | cytosol | 2.6.1.62 | hca:HPPC18_04800 | -
7,8-Diaminononanoate:carbon-dioxide cyclo-ligase | ATP + CO2 + 7-8-Diaminononanoate => Dethiobiotin + ADP + Phosphate + 3 H+ | cytosol | 6.3.3.3 | hca:HPPC18_00130 | -